A KEGG organism pathway
Organism: Synechococcus sp. KORDI-100 (Prokaryotes > Bacteria > Cyanobacteriota > Synechococcus)
Derived from the reference map by orthology, which does not show that the pathway is active here.
Only part of this genome's gene assignments is listed here.

[Reactions]
  Formamide => Ammonia. Formamide + H2O <=> Formate + Ammonia (R00524, EC 3.5.1.49). Catalysed by formamidase: amiF (KR100_00430), KR100_00435.
  alpha-Aminopropiononitrile => Alanine. alpha-Aminopropiononitrile + 2 H2O <=> Alanine + Ammonia (R03542, EC 3.5.5.1). Catalysed by nitrilase: KR100_10485.
  gamma-Amino-gamma-cyanobutanoate => Glutamate. gamma-Amino-gamma-cyanobutanoate + 2 H2O <=> Glutamate + Ammonia (R01887, EC 3.5.5.1). Catalysed by nitrilase: KR100_10485.
  L-Asparagine => L-Aspartate. L-Asparagine + H2O <=> L-Aspartate + Ammonia (R00485, EC 3.5.1.1). Catalysed by L-asparaginase: KR100_06535, KR100_15100.
  3-Cyano-L-alanine => gamma-Glutamyl-beta-cyanoalanine. 3-Cyano-L-alanine + L-Glutamate <=> gamma-Glutamyl-beta-cyanoalanine + H2O (R03970, EC 2.3.2.2). Catalysed by gamma-glutamyltranspeptidase / glutathione hydrolase: KR100_10575.
  3-Aminopropiononitrile => gamma-Glutamyl-beta-aminopropiononitrile. 3-Aminopropiononitrile + L-Glutamate <=> gamma-Glutamyl-beta-aminopropiononitrile + H2O (R03971, EC 2.3.2.2). Catalysed by gamma-glutamyltranspeptidase / glutathione hydrolase: KR100_10575.
  Dhurrin => (S)-4-Hydroxymandelonitrile. Dhurrin + H2O <=> (S)-4-Hydroxymandelonitrile + beta-D-Glucose (R10035, EC 3.2.1.21). Catalysed by beta-glucosidase: KR100_14575.
  Glycine <=> L-Serine. 5,10-Methylenetetrahydrofolate + Glycine + H2O <=> Tetrahydrofolate + L-Serine (R00945, EC 2.1.2.1). Catalysed by glycine hydroxymethyltransferase: KR100_02620.
  Prunasin => Mandelonitrile. Prunasin + H2O <=> Mandelonitrile + D-Glucose (R02558, EC 3.2.1.21). Catalysed by beta-glucosidase: KR100_14575.
  Amygdalin => Prunasin. Prunasin + D-Glucose <=> Amygdalin + H2O (R02985, EC 3.2.1.21). Catalysed by beta-glucosidase: KR100_14575.
  Lotaustralin => (2R)-2-Hydroxy-2-methylbutanenitrile. Lotaustralin + H2O <=> (2R)-2-Hydroxy-2-methylbutanenitrile + beta-D-Glucose (R10039, EC 3.2.1.21). Catalysed by beta-glucosidase: KR100_14575.
  Linamarin => Acetone cyanohydrin. Linamarin + H2O <=> Acetone cyanohydrin + beta-D-Glucose (R10040, EC 3.2.1.21). Catalysed by beta-glucosidase: KR100_14575.

The pathway described above: Cyanoamino acid metabolism - Synechococcus sp. KORDI-100
KEGG pathway synk00460
Class: Metabolism > Metabolism of other amino acids
